Nicotinate and nicotinamide metabolism - Anaeromyxobacter sp. K
KEGG pathway ank00760
Organism: Anaeromyxobacter sp. K (Prokaryotes > Bacteria > Myxococcota > Anaeromyxobacter)
Genes are placed on KEGG's reference pathway by orthology. The organism may not use every step.
Only part of this genome's gene assignments is listed here.
Class: Metabolism > Metabolism of cofactors and vitamins

[Reactions]
* Quinolinate => Nicotinate D-ribonucleotide. Nicotinate D-ribonucleotide + Diphosphate + CO2 <=> Quinolinate + 5-Phospho-alpha-D-ribose 1-diphosphate (R03348, EC 2.4.2.19). Catalysed by nicotinate-nucleotide pyrophosphorylase (carboxylating): AnaeK_1475.
* Deamino-NAD+ => NAD+. ATP + Deamino-NAD+ + Ammonia <=> AMP + Diphosphate + NAD+ (R00189, EC 6.3.1.5). Catalysed by NAD+ synthase: AnaeK_2865.
* Deamino-NAD+ => Nicotinate D-ribonucleotide. Deamino-NAD+ + H2O <=> AMP + Nicotinate D-ribonucleotide (R03004, EC 3.6.1.9). Catalysed by nucleoside triphosphate diphosphatase: AnaeK_2816.
* NAD+ => Nicotinamide D-ribonucleotide. NAD+ + H2O <=> AMP + Nicotinamide D-ribonucleotide (R00103, EC 3.6.1.9). Catalysed by nucleoside triphosphate diphosphatase: AnaeK_2816.
